Organism: Homo sapiens
Category: Metabolite Pathway / Metabolic

## Summary
A triglyceride (TG, triacylglycerol, TAG, or triacylglyceride) is an ester derived from glycerol and three fatty acids. Triglycerides are the main constituents of body fat in humans and other animals, as well as vegetable fat. They are also present in the blood to enable the bidirectional transference of adipose fat and blood glucose from the liver, and are a major component of human skin oils. (Wikipedia) De novo biosynthesis of triglycerides is also known as the phosphatidic acid pathway, and it is mainly associated with the liver and adipose tissue. All membrane-localized enzymes are coloured dark green in the image. First, dihydroxyacetone phosphate (or glycerone phosphate) from glycolysis is used by the cytosolic enzyme glycerol-3-phosphate dehydrogenase [NAD(+)] to synthesize sn-glycerol 3-phosphate. Second, the mitochondrial outer membrane enzyme glycerol-3-phosphate acyltransferase esterifies an acyl-group to the sn-1 position of sn-glycerol 3-phosphate to form 1-acyl-sn-glycerol 3-phosphate (lysophosphatidic acid or LPA). The next three steps are localized to the endoplasmic reticulum membrane. The enzyme 1-acyl-sn-glycerol-3-phosphate acyltransferase converts LPA into phosphatidic acid (1,2-diacyl-sn-glycerol 3-phosphate) by esterifying an acyl-group to the sn-2 position of the glycerol backbone. Next, magnesium-dependent phosphatidate phosphatase catalyzes the conversion of phosphatidic acid into diacylglycerol. Last, the enzyme diacylglycerol O-acyltransferase synthesizes triacylglycerol from diacylglycerol and a fatty acyl-CoA.

## Proteins
Glycerol-3-phosphate acyltransferase 1, mitochondrial (GPAM, Q9HCL2); Glycerol-3-phosphate dehydrogenase [NAD(+)], cytoplasmic (GPD1, P21695); 1-acyl-sn-glycerol-3-phosphate acyltransferase alpha (AGPAT1, Q99943); Diacylglycerol O-acyltransferase 1 (DGAT1, O75907); Phosphatidate phosphatase LPIN1 (LPIN1, Q14693)

## Metabolites
Anteisopentadecanoyl-CoA; Coenzyme A; DG(20:0/a-15:0/0:0); Dihydroxyacetone phosphate; Eicosanoyl-CoA; Glycerol 3-phosphate; Hydrogen Ion; LPA(20:0/0:0); NAD; NADH; PA(20:0/a-15:0); Phosphate; TG(20:0/a-15:0/a-15:0); Water

## Reactions and transport
1. NADH + Dihydroxyacetone phosphate + Hydrogen Ion => NAD + Glycerol 3-phosphate; catalysed by Glycerol-3-phosphate dehydrogenase [NAD(+)], cytoplasmic (GPD1)
2. Eicosanoyl-CoA + Glycerol 3-phosphate => Coenzyme A + LPA(20:0/0:0); catalysed by Glycerol-3-phosphate acyltransferase 1, mitochondrial (GPAM)
3. LPA(20:0/0:0) + Anteisopentadecanoyl-CoA => Coenzyme A + PA(20:0/a-15:0); catalysed by 1-acyl-sn-glycerol-3-phosphate acyltransferase alpha (AGPAT1)
4. PA(20:0/a-15:0) + Water => Phosphate + DG(20:0/a-15:0/0:0); catalysed by Phosphatidate phosphatase LPIN1 (LPIN1)
5. Anteisopentadecanoyl-CoA + DG(20:0/a-15:0/0:0) => Coenzyme A + TG(20:0/a-15:0/a-15:0); catalysed by Diacylglycerol O-acyltransferase 1 (DGAT1)

## Linked pathways
Glycolysis via Dihydroxyacetone phosphate

## References
PMID 18238778, PMID 21873652, PMID 16214399, PMID 8944226, PMID 24549054, PMID 7772607, PMID 14702039, PMID 17974005

Pathway: De Novo Triacylglycerol Biosynthesis TG(20:0/a-15:0/a-15:0) (SMP0033967, PW034869)